AGORA2 Clostridium botulinum C str Eklund: Geraniol degradation
Organism: Clostridium botulinum C str Eklund
4 reactions and 8 genes.

- Geranyl diphosphate + Water <-> (3R)-Linalool + Diphosphate in the cytosol. geranyl-diphosphate diphosphate-lyase [(3R)-linalool-forming], encoded by CBC_RS10955 or WP_003367435.1.
- Water + Nicotinamide adenine dinucleotide + trans-Citral <-> Geranic acid + 2 proton + Nicotinamide adenine dinucleotide - reduced in the cytosol. geranial:NAD+ oxidoreductase, encoded by WP_003368227.1 or CBC_RS13060.
- 3-Hydroxy-5-methylhex-4-enoyl-CoA + Nicotinamide adenine dinucleotide <-> 5-Methyl-3-oxo-4-hexenoyl-CoA + proton + Nicotinamide adenine dinucleotide - reduced in the cytosol. 3-hydroxy-5-methylhex-4-enoyl-CoA:NAD+ oxidoreductase, encoded by CBC_RS02465 or CBC_RS03295.
- 3-Hydroxy-3-(4-methylpent-3-en-1-yl)glutaryl-CoA <-> 7-Methyl-3-oxo-6-octenoyl-CoA + Acetate in the cytosol. 3-hydroxy-3-(4-methylpent-3-en-1-yl)glutaryl-CoA acetate-lyase, encoded by CBC_RS00380 or WP_003363648.1.

Genes: CBC_RS10955, WP_003367435.1, WP_003368227.1, CBC_RS13060, CBC_RS02465, CBC_RS03295, CBC_RS00380, WP_003363648.1